Fatty acid biosynthesis - Prochlorococcus marinus NATL1A
KEGG pathway pme00061
Organism: Prochlorococcus marinus NATL1A (Prokaryotes > Bacteria > Cyanobacteriota > Prochlorococcus)
Derived from the reference map by orthology, which does not show that the pathway is active here.
Class: Metabolism > Lipid metabolism

Fatty acid biosynthesis, elongation (module M00083, complete in this genome)
1. Acetyl-[acyl-carrier protein] + Malonyl-[acyl-carrier protein] => Acetoacetyl-[acp]. Acetyl-[acyl-carrier protein] + Malonyl-[acyl-carrier protein] <=> Acetoacetyl-[acp] + CO2 + Acyl-carrier protein (R04355, EC 2.3.1.179). Catalysed by 3-oxoacyl-[acyl-carrier-protein] synthase II: fabF (NATL1_20611).
2. Acetoacetyl-[acp] <=> (3R)-3-Hydroxybutanoyl-[acyl-carrier protein]. (3R)-3-Hydroxybutanoyl-[acyl-carrier protein] + NADP+ <=> Acetoacetyl-[acp] + NADPH + H+ (R04533, EC 1.1.1.100). Catalysed by 3-oxoacyl-[acyl-carrier protein] reductase: NATL1_05081.
3. (3R)-3-Hydroxybutanoyl-[acyl-carrier protein] <=> But-2-enoyl-[acyl-carrier protein]. (3R)-3-Hydroxybutanoyl-[acyl-carrier protein] <=> But-2-enoyl-[acyl-carrier protein] + H2O (R04428, EC 4.2.1.59). Catalysed by 3-hydroxyacyl-[acyl-carrier-protein] dehydratase: fabZ (NATL1_17631).
4. But-2-enoyl-[acyl-carrier protein] <=> Butyryl-[acp]. Butyryl-[acp] + NAD+ <=> But-2-enoyl-[acyl-carrier protein] + NADH + H+ (R04429, EC 1.3.1.9). Catalysed by enoyl-[acyl-carrier protein] reductase I: fabI (NATL1_03621). Alternatively: Butyryl-[acp] + NADP+ <=> But-2-enoyl-[acyl-carrier protein] + NADPH + H+ (R04430, EC 1.3.1.10). Catalysed by enoyl-[acyl-carrier protein] reductase I: fabI.
5. Butyryl-[acp] + Malonyl-[acyl-carrier protein] => 3-Oxohexanoyl-[acp]. Butyryl-[acp] + Malonyl-[acyl-carrier protein] <=> 3-Oxohexanoyl-[acp] + CO2 + Acyl-carrier protein (R04952, EC 2.3.1.179). Catalysed by 3-oxoacyl-[acyl-carrier-protein] synthase II: fabF.
6. 3-Oxohexanoyl-[acp] <=> (3R)-3-Hydroxyhexanoyl-[acyl-carrier protein]. (3R)-3-Hydroxyhexanoyl-[acyl-carrier protein] + NADP+ <=> 3-Oxohexanoyl-[acp] + NADPH + H+ (R04953, EC 1.1.1.100). Catalysed by 3-oxoacyl-[acyl-carrier protein] reductase: NATL1_05081.
7. (3R)-3-Hydroxyhexanoyl-[acyl-carrier protein] <=> trans-Hex-2-enoyl-[acp]. (3R)-3-Hydroxyhexanoyl-[acyl-carrier protein] <=> trans-Hex-2-enoyl-[acp] + H2O (R04954, EC 4.2.1.59). Catalysed by 3-hydroxyacyl-[acyl-carrier-protein] dehydratase: fabZ.
8. trans-Hex-2-enoyl-[acp] <=> Hexanoyl-[acp]. Hexanoyl-[acp] + NAD+ <=> trans-Hex-2-enoyl-[acp] + NADH + H+ (R04955, EC 1.3.1.9). Catalysed by enoyl-[acyl-carrier protein] reductase I: fabI. Alternatively: Hexanoyl-[acp] + NADP+ <=> trans-Hex-2-enoyl-[acp] + NADPH + H+ (R04956, EC 1.3.1.10). Catalysed by enoyl-[acyl-carrier protein] reductase I: fabI.
9. Hexanoyl-[acp] + Malonyl-[acyl-carrier protein] => 3-Oxooctanoyl-[acp]. Hexanoyl-[acp] + Malonyl-[acyl-carrier protein] <=> 3-Oxooctanoyl-[acp] + CO2 + Acyl-carrier protein (R04957, EC 2.3.1.179). Catalysed by 3-oxoacyl-[acyl-carrier-protein] synthase II: fabF.
10. 3-Oxooctanoyl-[acp] <=> (3R)-3-Hydroxyoctanoyl-[acyl-carrier protein]. (3R)-3-Hydroxyoctanoyl-[acyl-carrier protein] + NADP+ <=> 3-Oxooctanoyl-[acp] + NADPH + H+ (R04536, EC 1.1.1.100). Catalysed by 3-oxoacyl-[acyl-carrier protein] reductase: NATL1_05081.
11. (3R)-3-Hydroxyoctanoyl-[acyl-carrier protein] <=> trans-Oct-2-enoyl-[acp]. (3R)-3-Hydroxyoctanoyl-[acyl-carrier protein] <=> trans-Oct-2-enoyl-[acp] + H2O (R04537, EC 4.2.1.59). Catalysed by 3-hydroxyacyl-[acyl-carrier-protein] dehydratase: fabZ.
12. trans-Oct-2-enoyl-[acp] <=> Octanoyl-[acp]. Octanoyl-[acp] + NAD+ <=> trans-Oct-2-enoyl-[acp] + NADH + H+ (R04958, EC 1.3.1.9). Catalysed by enoyl-[acyl-carrier protein] reductase I: fabI. Alternatively: Octanoyl-[acp] + NADP+ <=> trans-Oct-2-enoyl-[acp] + NADPH + H+ (R04959, EC 1.3.1.10). Catalysed by enoyl-[acyl-carrier protein] reductase I: fabI.
13. Octanoyl-[acp] + Malonyl-[acyl-carrier protein] => 3-Oxodecanoyl-[acp]. Octanoyl-[acp] + Malonyl-[acyl-carrier protein] <=> 3-Oxodecanoyl-[acp] + CO2 + Acyl-carrier protein (R04960, EC 2.3.1.179). Catalysed by 3-oxoacyl-[acyl-carrier-protein] synthase II: fabF.
14. 3-Oxodecanoyl-[acp] <=> (3R)-3-Hydroxydecanoyl-[acyl-carrier protein]. (3R)-3-Hydroxydecanoyl-[acyl-carrier protein] + NADP+ <=> 3-Oxodecanoyl-[acp] + NADPH (R04534, EC 1.1.1.100). Catalysed by 3-oxoacyl-[acyl-carrier protein] reductase: NATL1_05081.
15. (3R)-3-Hydroxydecanoyl-[acyl-carrier protein] <=> trans-Dec-2-enoyl-[acp]. (3R)-3-Hydroxydecanoyl-[acyl-carrier protein] <=> trans-Dec-2-enoyl-[acp] + H2O (R04535, EC 4.2.1.59). Catalysed by 3-hydroxyacyl-[acyl-carrier-protein] dehydratase: fabZ.
16. trans-Dec-2-enoyl-[acp] <=> Decanoyl-[acp]. Decanoyl-[acp] + NAD+ <=> trans-Dec-2-enoyl-[acp] + NADH + H+ (R04961, EC 1.3.1.9). Catalysed by enoyl-[acyl-carrier protein] reductase I: fabI. Alternatively: Decanoyl-[acp] + NADP+ <=> trans-Dec-2-enoyl-[acp] + NADPH + H+ (R04962, EC 1.3.1.10). Catalysed by enoyl-[acyl-carrier protein] reductase I: fabI.
17. Decanoyl-[acp] + Malonyl-[acyl-carrier protein] => 3-Oxododecanoyl-[acp]. Decanoyl-[acp] + Malonyl-[acyl-carrier protein] <=> 3-Oxododecanoyl-[acp] + CO2 + Acyl-carrier protein (R04963, EC 2.3.1.179). Catalysed by 3-oxoacyl-[acyl-carrier-protein] synthase II: fabF.
18. 3-Oxododecanoyl-[acp] <=> (3R)-3-Hydroxydodecanoyl-[acyl-carrier protein]. (3R)-3-Hydroxydodecanoyl-[acyl-carrier protein] + NADP+ <=> 3-Oxododecanoyl-[acp] + NADPH + H+ (R04964, EC 1.1.1.100). Catalysed by 3-oxoacyl-[acyl-carrier protein] reductase: NATL1_05081.
19. (3R)-3-Hydroxydodecanoyl-[acyl-carrier protein] <=> trans-Dodec-2-enoyl-[acp]. (3R)-3-Hydroxydodecanoyl-[acyl-carrier protein] <=> trans-Dodec-2-enoyl-[acp] + H2O (R04965, EC 4.2.1.59). Catalysed by 3-hydroxyacyl-[acyl-carrier-protein] dehydratase: fabZ.
20. trans-Dodec-2-enoyl-[acp] <=> Dodecanoyl-[acyl-carrier protein]. Dodecanoyl-[acyl-carrier protein] + NAD+ <=> trans-Dodec-2-enoyl-[acp] + NADH + H+ (R04724, EC 1.3.1.9). Catalysed by enoyl-[acyl-carrier protein] reductase I: fabI. Alternatively: Dodecanoyl-[acyl-carrier protein] + NADP+ <=> trans-Dodec-2-enoyl-[acp] + NADPH + H+ (R04725, EC 1.3.1.10). Catalysed by enoyl-[acyl-carrier protein] reductase I: fabI.
21. Dodecanoyl-[acyl-carrier protein] + Malonyl-[acyl-carrier protein] => 3-Oxotetradecanoyl-[acp]. Dodecanoyl-[acyl-carrier protein] + Malonyl-[acyl-carrier protein] <=> 3-Oxotetradecanoyl-[acp] + CO2 + Acyl-carrier protein (R04726, EC 2.3.1.179). Catalysed by 3-oxoacyl-[acyl-carrier-protein] synthase II: fabF.
22. 3-Oxotetradecanoyl-[acp] <=> (3R)-3-Hydroxytetradecanoyl-[acyl-carrier protein]. (3R)-3-Hydroxytetradecanoyl-[acyl-carrier protein] + NADP+ <=> 3-Oxotetradecanoyl-[acp] + NADPH + H+ (R04566, EC 1.1.1.100). Catalysed by 3-oxoacyl-[acyl-carrier protein] reductase: NATL1_05081.
23. (3R)-3-Hydroxytetradecanoyl-[acyl-carrier protein] <=> trans-Tetradec-2-enoyl-[acp]. (3R)-3-Hydroxytetradecanoyl-[acyl-carrier protein] <=> trans-Tetradec-2-enoyl-[acp] + H2O (R04568, EC 4.2.1.59). Catalysed by 3-hydroxyacyl-[acyl-carrier-protein] dehydratase: fabZ.
24. trans-Tetradec-2-enoyl-[acp] <=> Tetradecanoyl-[acp]. Tetradecanoyl-[acp] + NAD+ <=> trans-Tetradec-2-enoyl-[acp] + NADH + H+ (R04966, EC 1.3.1.9). Catalysed by enoyl-[acyl-carrier protein] reductase I: fabI. Alternatively: Tetradecanoyl-[acp] + NADP+ <=> trans-Tetradec-2-enoyl-[acp] + NADPH + H+ (R04967, EC 1.3.1.10). Catalysed by enoyl-[acyl-carrier protein] reductase I: fabI.
25. Tetradecanoyl-[acp] + Malonyl-[acyl-carrier protein] => 3-Oxohexadecanoyl-[acp]. Tetradecanoyl-[acp] + Malonyl-[acyl-carrier protein] <=> 3-Oxohexadecanoyl-[acp] + CO2 + Acyl-carrier protein (R04968, EC 2.3.1.179). Catalysed by 3-oxoacyl-[acyl-carrier-protein] synthase II: fabF.
26. 3-Oxohexadecanoyl-[acp] <=> (3R)-3-Hydroxypalmitoyl-[acyl-carrier protein]. (3R)-3-Hydroxypalmitoyl-[acyl-carrier protein] + NADP+ <=> 3-Oxohexadecanoyl-[acp] + NADPH + H+ (R04543, EC 1.1.1.100). Catalysed by 3-oxoacyl-[acyl-carrier protein] reductase: NATL1_05081.
27. (3R)-3-Hydroxypalmitoyl-[acyl-carrier protein] <=> trans-Hexadec-2-enoyl-[acp]. (3R)-3-Hydroxypalmitoyl-[acyl-carrier protein] <=> trans-Hexadec-2-enoyl-[acp] + H2O (R04544, EC 4.2.1.59). Catalysed by 3-hydroxyacyl-[acyl-carrier-protein] dehydratase: fabZ.
28. trans-Hexadec-2-enoyl-[acp] <=> Hexadecanoyl-[acp]. Hexadecanoyl-[acp] + NAD+ <=> trans-Hexadec-2-enoyl-[acp] + NADH + H+ (R04969, EC 1.3.1.9). Catalysed by enoyl-[acyl-carrier protein] reductase I: fabI. Alternatively: Hexadecanoyl-[acp] + NADP+ <=> trans-Hexadec-2-enoyl-[acp] + NADPH + H+ (R04970, EC 1.3.1.10). Catalysed by enoyl-[acyl-carrier protein] reductase I: fabI.

Fatty acid biosynthesis, initiation (module M00082, complete in this genome)
1. Acetyl-CoA <=> Malonyl-CoA. ATP + Acetyl-CoA + HCO3- <=> ADP + Orthophosphate + Malonyl-CoA (R00742, EC 6.4.1.2). Catalysed by acetyl-CoA carboxylase, biotin carboxylase subunit: accC (NATL1_01241); acetyl-CoA carboxylase carboxyl transferase subunit alpha: accA (NATL1_05901); acetyl-CoA carboxylase carboxyl transferase subunit beta: accD (NATL1_08231); acetyl-CoA carboxylase biotin carboxyl carrier protein: accB (NATL1_00261).
2. Malonyl-CoA => Malonyl-[acyl-carrier protein]. Malonyl-CoA + Acyl-carrier protein <=> CoA + Malonyl-[acyl-carrier protein] (R01626, EC 2.3.1.39). Catalysed by [acyl-carrier-protein] S-malonyltransferase: fabD (NATL1_02091).
3. From the substrate of step 1: Acetyl-CoA => Acetyl-[acyl-carrier protein]. Reaction R01624. No gene is listed for this step.
4. Acetyl-[acyl-carrier protein] + Malonyl-[acyl-carrier protein] => Acetoacetyl-[acp]. Reaction R04355 (fabF), as in step 1 of module M00083.
* Alternative to steps 3-4: Acetyl-CoA + Malonyl-[acyl-carrier protein] => Acetoacetyl-[acp]. Acetyl-CoA + Malonyl-[acyl-carrier protein] <=> Acetoacetyl-[acp] + CoA + CO2 (R10707, EC 2.3.1.180). Catalysed by 3-oxoacyl-[acyl-carrier-protein] synthase III: fabH (NATL1_02081).

Further reactions
* Hexadecanoic acid => Palmitoyl-CoA. ATP + Hexadecanoic acid + CoA <=> AMP + Palmitoyl-CoA + Diphosphate (R01280, EC 6.2.1.3). Catalysed by long-chain-fatty-acid---CoA ligase: fadD (NATL1_04541).
* Acyl-[acyl-carrier protein] + Malonyl-[acyl-carrier protein] => 3-Oxoacyl-[acyl-carrier protein]. Acyl-[acyl-carrier protein] + Malonyl-[acyl-carrier protein] <=> 3-Oxoacyl-[acyl-carrier protein] + CO2 + Acyl-carrier protein (R02768, EC 2.3.1.179). Catalysed by 3-oxoacyl-[acyl-carrier-protein] synthase II: fabF.
* 3-Oxoacyl-[acyl-carrier protein] <=> (3R)-3-Hydroxyacyl-[acyl-carrier protein]. (3R)-3-Hydroxyacyl-[acyl-carrier protein] + NADP+ <=> 3-Oxoacyl-[acyl-carrier protein] + NADPH + H+ (R02767, EC 1.1.1.100). Catalysed by 3-oxoacyl-[acyl-carrier protein] reductase: NATL1_05081.
* (3R)-3-Hydroxyacyl-[acyl-carrier protein] <=> trans-2,3-Dehydroacyl-[acyl-carrier protein]. (3R)-3-Hydroxyacyl-[acyl-carrier protein] <=> trans-2,3-Dehydroacyl-[acyl-carrier protein] + H2O (R10208, EC 4.2.1.59). Catalysed by 3-hydroxyacyl-[acyl-carrier-protein] dehydratase: fabZ.
* trans-2,3-Dehydroacyl-[acyl-carrier protein] <=> Acyl-[acyl-carrier protein]. Acyl-[acyl-carrier protein] + NAD+ <=> trans-2,3-Dehydroacyl-[acyl-carrier protein] + NADH + H+ (R01403, EC 1.3.1.9). Catalysed by enoyl-[acyl-carrier protein] reductase I: fabI.
* trans-2,3-Dehydroacyl-[acyl-carrier protein] <=> Acyl-[acyl-carrier protein]. Acyl-[acyl-carrier protein] + NADP+ <=> trans-2,3-Dehydroacyl-[acyl-carrier protein] + NADPH + H+ (R01404, EC 1.3.1.10). Catalysed by enoyl-[acyl-carrier protein] reductase I: fabI.
* Hexadecanoyl-[acp] + Malonyl-[acyl-carrier protein] => 3-Oxostearoyl-[acp]. Hexadecanoyl-[acp] + Malonyl-[acyl-carrier protein] <=> 3-Oxostearoyl-[acp] + Acyl-carrier protein + CO2 (R07762, EC 2.3.1.179). Catalysed by 3-oxoacyl-[acyl-carrier-protein] synthase II: fabF.
* 3-Oxostearoyl-[acp] <=> (3R)-3-Hydroxyoctadecanoyl-[acyl-carrier protein]. 3-Oxostearoyl-[acp] + NADPH + H+ <=> (3R)-3-Hydroxyoctadecanoyl-[acyl-carrier protein] + NADP+ (R07763, EC 1.1.1.100). Catalysed by 3-oxoacyl-[acyl-carrier protein] reductase: NATL1_05081.
* (3R)-3-Hydroxyoctadecanoyl-[acyl-carrier protein] <=> (2E)-Octadecenoyl-[acp]. (3R)-3-Hydroxyoctadecanoyl-[acyl-carrier protein] <=> (2E)-Octadecenoyl-[acp] + H2O (R07764, EC 2.3.1.-, 4.2.1.-). Catalysed by 3-hydroxyacyl-[acyl-carrier-protein] dehydratase: fabZ.
* (2E)-Octadecenoyl-[acp] <=> Octadecanoyl-[acyl-carrier protein]. (2E)-Octadecenoyl-[acp] + NADH + H+ <=> Octadecanoyl-[acyl-carrier protein] + NAD+ (R07765, EC 1.3.1.9). Catalysed by enoyl-[acyl-carrier protein] reductase I: fabI.
* Long-chain fatty acid => Long-chain acyl-CoA. ATP + Long-chain fatty acid + CoA <=> AMP + Diphosphate + Long-chain acyl-CoA (R00390, EC 6.2.1.3). Catalysed by long-chain-fatty-acid---CoA ligase: fadD.

Other genes on the map
* acpP (NATL1_20601): acyl carrier protein (ACP) [K02078]

Compounds on the reference map, across all species
Acetyl-CoA; Malonyl-CoA; Palmitoyl-CoA; Acyl-[acyl-carrier protein]; Acyl-carrier protein; Hexadecanoic acid; Malonate; Long-chain fatty acid; 3-Oxoacyl-[acyl-carrier protein]; trans-2,3-Dehydroacyl-[acyl-carrier protein]; (9Z)-Octadecenoic acid; Oleoyl-[acyl-carrier protein]; Malonyl-[acyl-carrier protein]; (3R)-3-Hydroxyacyl-[acyl-carrier protein]; Octadecanoic acid; Decanoic acid; Dodecanoic acid; Long-chain acyl-CoA; Acetyl-[acyl-carrier protein]; Octadecanoyl-[acyl-carrier protein]; cis-Dec-3-enoyl-[acp]; But-2-enoyl-[acyl-carrier protein]; (3R)-3-Hydroxybutanoyl-[acyl-carrier protein]; (3R)-3-Hydroxydecanoyl-[acyl-carrier protein]; (3R)-3-Hydroxyoctanoyl-[acyl-carrier protein]; (3R)-3-Hydroxypalmitoyl-[acyl-carrier protein]; (3R)-3-Hydroxytetradecanoyl-[acyl-carrier protein]; Dodecanoyl-[acyl-carrier protein]; Acetoacetyl-[acp]; Butyryl-[acp]; 3-Oxohexanoyl-[acp]; (3R)-3-Hydroxyhexanoyl-[acyl-carrier protein]; trans-Hex-2-enoyl-[acp]; Hexanoyl-[acp]; 3-Oxooctanoyl-[acp]; trans-Oct-2-enoyl-[acp]; Octanoyl-[acp]; 3-Oxodecanoyl-[acp]; trans-Dec-2-enoyl-[acp]; Decanoyl-[acp]; 3-Oxododecanoyl-[acp]; (3R)-3-Hydroxydodecanoyl-[acyl-carrier protein]; trans-Dodec-2-enoyl-[acp]; 3-Oxotetradecanoyl-[acp]; trans-Tetradec-2-enoyl-[acp]; Tetradecanoyl-[acp]; 3-Oxohexadecanoyl-[acp]; trans-Hexadec-2-enoyl-[acp]; Hexadecanoyl-[acp]; Octanoic acid; Tetradecanoic acid; (9Z)-Hexadecenoic acid; 3-Oxostearoyl-[acp]; (3R)-3-Hydroxyoctadecanoyl-[acyl-carrier protein]; (2E)-Octadecenoyl-[acp]; Hexadecenoyl-[acyl-carrier protein]; Long-chain acyl-[acyl-carrier protein]; n-7 Unsaturated acyl-[acyl-carrier protein]

Modules complete in this genome
* beta-Oxidation, acyl-CoA synthesis (M00086)
* Fatty acid biosynthesis, initiation (M00082)
* Fatty acid biosynthesis, elongation (M00083)

Related pathways
* Citrate cycle (TCA cycle); Fatty acid degradation; beta-Alanine metabolism; Glycerolipid metabolism; Glycerophospholipid metabolism; Pyruvate metabolism; Lipoic acid metabolism
